One subsystem of The Consensus Genome-Scale Metabolic Model of Yeast (hongzhonglu/digital_cell_course), a genome-scale metabolic model of Saccharomyces cerevisiae S288C: 11 reactions and 13 genes.

- (2R,3S)-3-isopropylmalate + S-adenosyl-L-methionine => 3-hydroxy-2-isopropyl-4-methoxy-4-oxobutanoate + S-adenosyl-L-homocysteine in the cytoplasm. 3-isopropylmalate 3-methyltransferase (EC 2.1.1.145), encoded by TMT1. PMID 15147181.
- 3-methyl-2-oxobutanoate + H+ => carbon dioxide + isobutyraldehyde in the cytoplasm. 3-methyl-2-oxobutanoate decarboxylase (EC 4.1.1.-, 4.1.1.1, 4.1.1.43, 4.1.1.74), encoded by PDC6 or PDC1 or PDC5. PMID 12902239.
- H+ + isobutyraldehyde + NADH => isobutanol + NAD in the cytoplasm. aldehyde dehydrogenase (isobutyl alcohol, NAD) (EC 1.1.1.-, 1.1.1.1, 1.1.1.284), encoded by ADH5 or SFA1 or ADH1. PMID 12702265.
- (S)-3-methyl-2-oxopentanoate + H+ => 2-methylbutanal + carbon dioxide in the cytoplasm. 3-methyl-2-oxopentanoate decarboxylase (EC 4.1.1.-, 4.1.1.1, 4.1.1.43, 4.1.1.74), encoded by THI3 or PDC6 or PDC1 or PDC5. PMID 12902239.
- 2-methylbutanal + H+ + NADH => 2-methylbutanol + NAD in the cytoplasm. aldehyde dehydrogenase (2-methylbutanol, NAD) (EC 1.1.1.-, 1.1.1.1, 1.1.1.284), encoded by ADH5 or SFA1 or ADH1. PMID 12702265.
- 2-methylbutanal + H+ + NADPH => 2-methylbutanol + NADP(+) in the cytoplasm. aldehyde dehydrogenase (2-methylbutanol, NADP) (EC 1.1.1.-, 1.1.1.2), encoded by ADH7 or YPR1 or ADH6. PMID 12210903, 12423374.
- 4-methyl-2-oxopentanoate + H+ => 3-methylbutanal + carbon dioxide in the cytoplasm. 4-methyl-2-oxopentanoate decarboxylase (EC 4.1.1.-), encoded by THI3. PMID 12902239. MetaNetX ID curated (PR #220)
- 3-methylbutanal + H+ + NADH => isoamylol + NAD in the cytoplasm. aldehyde dehydrogenase (isoamyl alcohol, NAD) (EC 1.1.1.-, 1.1.1.1, 1.1.1.284), encoded by ADH5 or SFA1 or ADH1. PMID 12702265. MetaNetX ID curated (PR #220)
- 2-methylbutanal + H+ + NADH => 2-methylbutanol + NAD in the mitochondrion. aldehyde dehydrogenase (2-methylbutanol, NAD) (EC 1.1.1.1), encoded by ADH4 or ADH3. PMID 12499363.
- 3-methylbutanal + H+ + NADH => isoamylol + NAD in the mitochondrion. aldehyde dehydrogenase (isoamyl alcohol, NAD) (EC 1.1.1.1), encoded by ADH4 or ADH3. PMID 12499363. MetaNetX ID curated (PR #220)
- H+ + isobutyraldehyde + NADH => isobutanol + NAD in the mitochondrion. aldehyde dehydrogenase (isobutyl alcohol, NAD) (EC 1.1.1.1), encoded by ADH4 or ADH3. PMID 12499363.

Subsystem: Complex alcohol metabolism